One subsystem of Opt171101_1.gapfilled (migp11/consistency-analysis), a genome-scale metabolic model of an organism or community that the file does not name: 8 reactions and 7 genes.

1. Chorismate pyruvate-lyase (amino-accepting), EC 4.1.3.27
   NH3 + Chorismate -> Pyruvate + Anthranilate + H2O + H+  (cytosol)
   Genes: peg.1634 and peg.2182

2. N-(5-Phospho-D-ribosyl)anthranilate:pyrophosphate, EC 2.4.2.18
   Anthranilate + PRPP -> PPi + N-5-phosphoribosyl-anthranilate  (cytosol)
   Genes: peg.1633

3. N-(5-Phospho-beta-D-ribosyl)anthranilate ketol-isomerase, EC 5.3.1.24
   N-5-phosphoribosyl-anthranilate -> 1-(2-carboxyphenylamino)-1-deoxyribulose 5-phosphate  (cytosol)
   Genes: peg.2306

4. 1-(2-Carboxyphenylamino)-1-deoxy-D-ribulose-5-phosphate, EC 4.1.1.48
   1-(2-carboxyphenylamino)-1-deoxyribulose 5-phosphate + H+ -> Indoleglycerol phosphate + H2O + CO2  (cytosol)
   Genes: peg.1632

5. (1S,2R)-1-C-(indol-3-yl)glycerol 3-phosphate, EC 4.1.2.8, 4.2.1.20
   Indoleglycerol phosphate <-> indol + Glyceraldehyde3-phosphate  (cytosol)
   Genes: peg.1629 and peg.1630

6. L-Serine hydro-lyase (adding indoleglycerol-phosphate), EC 4.2.1.20
   DL-Serine_C3H7NO3 + Indoleglycerol phosphate <-> Glyceraldehyde3-phosphate + H2O + alpha-Amino-beta-(3-indolyl)-propionic acid  (cytosol)
   Genes: peg.1629 and peg.1630

7. L-Serine hydro-lyase (adding indoleglycerol-phosphate), EC 4.2.1.122, 4.2.1.20
   DL-Serine_C3H7NO3 + indol <-> alpha-Amino-beta-(3-indolyl)-propionic acid + H2O  (cytosol)
   Genes: peg.1629 and peg.1630

8. Chorismate pyruvate-lyase (amino-accepting), EC 4.1.3.27
   L-Glutamine + Chorismate -> Pyruvate + DL-Glutaminic acid + H+ + Anthranilate  (cytosol)
   Genes: peg.1634 and peg.2182

Subsystem: Tryptophan synthesis